Inositol phosphate metabolism in Gardnerella vaginalis
Subsystem of 2702.154 (emmamglass/Gardnerella_Pangenome), a genome-scale metabolic model of Gardnerella vaginalis. It holds 4 reactions and 1 gene.
The model file names no subsystems; reactions are grouped by the subsystem or pathway that their identifiers have in BiGG, VMH, KEGG or MetaCyc, so a group may be only a fragment of its pathway.
The model names genes by KEGG entries, such as gvg:HMPREF0421_20796. These are probably homologs, not this organism's own genes.

- Inositol 4-phosphate + H2O -> Phosphate + L-Inositol in the cytosol. 1D-myo-Inositol 4-phosphate phosphohydrolase (EC 3.1.3.25), encoded by gvg:HMPREF0421_20796.
- L-Inositol + CDP-diacylglycerol <-> 1-Phosphatidyl-myo-inositol + CMP + H+ in the cytosol. CDPdiacylglycerol:myo-inositol 3-phosphatidyltransferase (EC 2.7.8.11), no gene assigned.
- H2O + 1-Phosphatidyl-myo-inositol <-> H+ + Inositol 1-phosphate + 1,2-Diacyl-sn-glycerol in the cytosol. 1-Phosphatidyl-D-myo-inositol inositolphosphohydrolase (EC 3.1.4.3, 4.6.1.13), no gene assigned.
- Inositol 1-phosphate + H2O -> L-Inositol + Phosphate in the cytosol. 1D-myo-Inositol 1-phosphate phosphohydrolase (EC 3.1.3.25), encoded by gvg:HMPREF0421_20796.